Cysteine and methionine metabolism in Desulfurivibrio alkaliphilus (strain DSM 19089 / UNIQEM U267 / AHT2)
Subsystem of Path2Models BMID000000141199, a genome-scale metabolic model of Desulfurivibrio alkaliphilus (strain DSM 19089 / UNIQEM U267 / AHT2). It holds 29 reactions and 38 genes.
The model assigns no subsystems; reactions are grouped by the KEGG pathway of their KEGG reaction, so a group may be only a fragment of its pathway. Arrows are two-way because the pipeline did not curate directions.

- ATP + L-aspartate(1-) <=> 4-phosphonato-L-aspartic acid(2-) + ADP in the intracellular. ATP:L-aspartate 4-phosphotransferase (EC 2.7.2.4), encoded by DaAHT2_0808 or MetaCyc_GHTX_825_MONOMER.
- H(+) + 4-phosphonato-L-aspartic acid(2-) + NADPH <=> L-aspartate 4-semialdehyde + NADP(+) + phosphate in the intracellular. L-Aspartate-4-semialdehyde:NADP+ oxidoreductase (phosphorylating) (EC 1.2.1.11), encoded by DaAHT2_0544 or MetaCyc_GHTX_559_MONOMER.
- H(+) + NADH(2-) + L-aspartate 4-semialdehyde <=> L-homoserine zwitterion + NAD(+) in the intracellular. L-Homoserine:NAD+ oxidoreductase (EC 1.1.1.3), encoded by DaAHT2_0885.
- H(+) + L-aspartate 4-semialdehyde + NADPH <=> L-homoserine zwitterion + NADP(+) in the intracellular. L-homoserine:NADP+ oxidoreductase (EC 1.1.1.3), encoded by DaAHT2_0885 or MetaCyc_GHTX_903_MONOMER.
- CoA + O-acetyl-L-homoserine zwitterion <=> acetyl-CoA(4-) + L-homoserine zwitterion in the intracellular. Acetyl-CoA:L-homoserine O-acetyltransferase (EC 2.3.1.31), encoded by DaAHT2_1396 or MetaCyc_GHTX_1431_MONOMER.
- CoA + O-acetyl-L-serine zwitterion <=> acetyl-CoA(4-) + L-serine in the intracellular. acetyl-CoA:L-serine O-acetyltransferase (EC 2.3.1.30), encoded by DaAHT2_0905 or DaAHT2_1749 or DaAHT2_1754 or MetaCyc_GHTX_1794_MONOMER or MetaCyc_GHTX_928_MONOMER.
- H2O + L-cystathionine dizwitterion <=> homocysteine zwitterion + L-serine in the intracellular. L-serine hydro-lyase (adding homocysteine; L-cystathionine-forming) (EC 4.2.1.22), encoded by MetaCyc_GHTX_1433_MONOMER.
- L-methionine zwitterion + (6S)-5,6,7,8-tetrahydrofolate <=> homocysteine zwitterion + 5-methyltetrahydrofolate(2-) in the intracellular. 5-Methyltetrahydrofolate:L-homocysteine S-methyltransferase (EC 2.1.1.13, 2.1.1.14), encoded by DaAHT2_2486 or MetaCyc_GHTX_2535_MONOMER or MetaCyc_GHTX_2537_MONOMER.
- S-adenosyl-L-homocysteine + H2O <=> homocysteine zwitterion + adenosine in the intracellular. S-Adenosyl-L-homocysteine hydrolase (EC 3.3.1.1), encoded by DaAHT2_2479 or MetaCyc_GHTX_2530_MONOMER.
- O-acetyl-L-homoserine zwitterion + hydrogen sulfide <=> homocysteine zwitterion + acetate in the intracellular. O-acetyl-L-homoserine:hydrogen sulfide S-(3-amino-3-carboxypropyl)transferase (EC 2.5.1.49, 4.2.99.10, 4.2.99.8), encoded by DaAHT2_0871 or DaAHT2_2377 or MetaCyc_GHTX_888_MONOMER or MetaCyc_GHTX_2428_MONOMER.
- acetate + L-cysteine zwitterion <=> O-acetyl-L-serine zwitterion + hydrogen sulfide in the intracellular. O3-acetyl-L-serine:hydrogen-sulfide 2-amino-2-carboxyethyltransferase (EC 2.5.1.47, 2.5.1.49, 2.5.1.65, 4.2.99.8), encoded by DaAHT2_1398 or MetaCyc_GHTX_1433_MONOMER.
- H(+) + S-sulfo-L-cysteine + acetate <=> trioxidosulfanidosulfate(1-) + O-acetyl-L-serine zwitterion in the intracellular. O3-Acetyl-L-serine acetate-lyase (adding hydrogen sulfide) (EC 2.5.1.47, 2.5.1.48), encoded by MetaCyc_GHTX_1433_MONOMER.
- pyruvate + trioxidosulfanidosulfate(1-) <=> 3-mercaptopyruvate + HSO(3)(-) in the intracellular. 3-Mercaptopyruvate:cyanide sulfurtransferase (EC 2.8.1.2), encoded by DaAHT2_1612.
- 2-oxoglutarate + L-cysteine zwitterion <=> 3-mercaptopyruvate + glutamate(1-) in the intracellular. L-cysteine:2-oxoglutarate aminotransferase (EC 2.6.1.1), encoded by DaAHT2_0099 or DaAHT2_0356.
- 2-oxoglutarate + L-cysteine zwitterion <=> 3-mercaptopyruvate + L-glutamate in the intracellular. L-Cysteine:2-oxoglutarate aminotransferase (EC 2.6.1.1, 2.6.1.3), encoded by DaAHT2_0099 or DaAHT2_0356.
- 2-oxoglutarate + L-cysteate(1-) <=> 3-sulfonatopyruvate(2-) + L-glutamate in the intracellular. L-cysteate:2-oxoglutarate aminotransferase (EC 2.6.1.1), encoded by DaAHT2_0099 or DaAHT2_0356.
- 2-oxoglutarate + 3-sulfino-L-alanine <=> 3-sulfinyl-pyruvate + L-glutamate in the intracellular. 3-sulfino-L-alanine:2-oxoglutarate aminotransferase (EC 2.6.1.-, 2.6.1.1), encoded by DaAHT2_0099 or DaAHT2_0356.
- H(+) + thioredoxin + trioxidosulfanidosulfate(1-) + O-acetyl-L-homoserine zwitterion <=> homocysteine zwitterion + thioredoxin disulfide + acetate + HSO(3)(-) in the intracellular. O-acetyl-L-homoserine acetate-lyase (L-homocysteine forming) (EC 2.5.1.49), encoded by DaAHT2_0871 or DaAHT2_2377.
- H(+) + S-adenosyl-L-homocysteine + L-methionine zwitterion <=> homocysteine zwitterion + S-adenosyl-L-methionine in the intracellular. S-Adenosyl-L-methionine:L-homocysteine S-methyltransferase (EC 2.1.1.-, 2.1.1.10), encoded by DaAHT2_2486 or MetaCyc_GHTX_2532_MONOMER.
- H2O + ATP + L-methionine zwitterion <=> diphosphate(3-) + S-adenosyl-L-methionine + phosphate in the intracellular. ATP:L-methionine S-adenosyltransferase (EC 2.5.1.6), encoded by DaAHT2_2480 or MetaCyc_GHTX_2531_MONOMER.
- H(+) + a DNA 5-methylcytosine + S-adenosyl-L-homocysteine <=> DNA-Cytosines + S-adenosyl-L-methionine in the intracellular. S-Adenosyl-L-methionine:DNA (cytosine-5-)-methyltransferase (EC 2.1.1.37), encoded by DaAHT2_2184 or MetaCyc_GHTX_2232_MONOMER.
- H(+) + S-adenosyl-L-methionine <=> CO(2) + S-adenosylmethioninaminium in the intracellular. S-adenosyl-L-methionine carboxy-lyase [(5-deoxy-5-adenosyl)(3-aminopropyl)methylsulfonium-forming] (EC 4.1.1.50), no gene assigned.
- H(+) + spermidine(3+) + 5'-S-methyl-5'-thioadenosine <=> putrescine + S-adenosylmethioninaminium in the intracellular. S-adenosylmethioninamine:putrescine 3-aminopropyltransferase (EC 2.5.1.16), encoded by DaAHT2_0018.
- H(+) + 5'-S-methyl-5'-thioadenosine + spermine(4+) <=> spermidine(3+) + S-adenosylmethioninaminium in the intracellular. S-adenosylmethioninamine:spermidine 3-aminopropyltransferase (EC 2.5.1.16, 2.5.1.22), encoded by DaAHT2_0018 or MetaCyc_GHTX_20_MONOMER.
- homocysteine zwitterion + betaine <=> N,N-dimethylglycine zwitterion + L-methionine zwitterion in the intracellular. Trimethylaminoacetate:L-homosysteine S-methyltransferase (EC 2.1.1.5), encoded by DaAHT2_2486.
- homocysteine zwitterion + 5-methyltetrahydropteroyltri-L-glutamate(4-) <=> tetrahydropteroyltri-L-glutamate(4-) + L-methionine zwitterion in the intracellular. 5-Methyltetrahydropteroyltri-L-glutamate:L-homocysteine S-methyltransferase (EC 2.1.1.14), encoded by DaAHT2_2486.
- S-methyl-5-thio-alpha-D-ribose 1-phosphate(2-) <=> S-methyl-5-thio-D-ribulose 1-phosphate(2-) in the intracellular. 5-Methylthio-5-deoxy-D-ribose-1-phosphate ketol-isomerase (EC 5.3.1.23), encoded by DaAHT2_2001 or MetaCyc_GHTX_2047_MONOMER.
- adenine + S-methyl-5-thio-alpha-D-ribose 1-phosphate(2-) <=> 5'-S-methyl-5'-thioadenosine + phosphate in the intracellular. S-methyl-5'-thioadenosine:phosphate S-methyl-5-thio-alpha-D-ribosyl-transferase (EC 2.4.2.28), encoded by DaAHT2_2173 or MetaCyc_GHTX_2220_MONOMER.
- H2O + L-cystathionine dizwitterion <=> NH4(+) + 2-oxobutanoate + L-cysteine zwitterion in the intracellular. L-cystathionine cysteine-lyase (deaminating; 2-oxobutanoate-forming) (EC 4.4.1.1), encoded by MetaCyc_GHTX_1433_MONOMER.

Genes: DaAHT2_0808, MetaCyc_GHTX_825_MONOMER, DaAHT2_0544, MetaCyc_GHTX_559_MONOMER, DaAHT2_0885, MetaCyc_GHTX_903_MONOMER, DaAHT2_2001, MetaCyc_GHTX_2047_MONOMER, DaAHT2_2173, MetaCyc_GHTX_2220_MONOMER, DaAHT2_0018, DaAHT2_2486, MetaCyc_GHTX_2535_MONOMER, MetaCyc_GHTX_2537_MONOMER, DaAHT2_2480, MetaCyc_GHTX_2531_MONOMER, DaAHT2_2479, MetaCyc_GHTX_2530_MONOMER, DaAHT2_2184, MetaCyc_GHTX_2232_MONOMER, DaAHT2_1398, MetaCyc_GHTX_1433_MONOMER, DaAHT2_0905, DaAHT2_1749, DaAHT2_1754, MetaCyc_GHTX_1794_MONOMER, MetaCyc_GHTX_928_MONOMER, DaAHT2_0099, DaAHT2_0356, DaAHT2_1612, DaAHT2_1396, MetaCyc_GHTX_1431_MONOMER, DaAHT2_0871, DaAHT2_2377, MetaCyc_GHTX_888_MONOMER, MetaCyc_GHTX_2428_MONOMER, MetaCyc_GHTX_20_MONOMER, MetaCyc_GHTX_2532_MONOMER